Pathway: Metabolic pathways - Hyphomicrobium nitrativorans (part 6 of 6)
KEGG pathway hni01100
Organism: Hyphomicrobium nitrativorans (Prokaryotes > Bacteria > Alphaproteobacteria > Hyphomicrobium)
The steps and any description are KEGG's general ones. This genome's genes are matched to them by orthology.

## Further reactions
Nicotinate D-ribonucleotide <=> Deamino-NAD+. Deamino-NAD+ + H2O <=> AMP + Nicotinate D-ribonucleotide (R03004, EC 3.6.1.9). Catalysed by nucleoside triphosphate diphosphatase: W911_11040.
Nicotinate D-ribonucleotide <=> Nicotinate D-ribonucleoside. Nicotinate D-ribonucleotide + H2O <=> Nicotinate D-ribonucleoside + Orthophosphate (R03346, EC 3.1.3.5). Catalysed by 5'/3'-nucleotidase: W911_09600.
NAD+ <=> NADP+. ATP + NAD+ <=> ADP + NADP+ (R00104, EC 2.7.1.23). Catalysed by NAD+ kinase: ppnK (W911_12690).
NAD+ <=> Nicotinamide. NAD+ + Histone N6-acetyl-L-lysine + H2O <=> Nicotinamide + Histone-L-lysine + O-Acetyl-ADP-ribose + H+ (R10633, EC 2.3.1.286). Catalysed by NAD-dependent protein deacetylase/lipoamidase: W911_12630.
NAD+ <=> Nicotinamide. NAD+ + Protein N6-acetyl-L-lysine + H2O <=> Nicotinamide + Protein lysine + O-Acetyl-ADP-ribose + H+ (R10634, EC 2.3.1.286). Catalysed by NAD-dependent protein deacetylase/lipoamidase: W911_12630.
NAD+ <=> NADP+. NADPH + NAD+ + H+ <=> NADP+ + NADH + H+ (R13176, EC 7.1.1.1). Catalysed by proton-translocating NAD(P)+ transhydrogenase subunit alpha: W911_11435, W911_11440; proton-translocating NAD(P)+ transhydrogenase subunit beta: W911_11430.
dGDP <=> dGTP. dGTP + Pyruvate <=> dGDP + Phosphoenolpyruvate (R01858, EC 2.7.1.40). Catalysed by pyruvate kinase: W911_15325.
dGDP <=> dGMP. ATP + dGMP <=> ADP + dGDP (R02090, EC 2.7.4.8). Catalysed by guanylate kinase: W911_11280.
dCDP <=> dCMP. ATP + dCMP <=> ADP + dCDP (R01665, EC 2.7.4.25). Catalysed by CMP/dCMP kinase: W911_17245.
L-Alanine <=> Pyruvate. L-Alanine + NAD+ + H2O <=> Pyruvate + Ammonia + NADH + H+ (R00396, EC 1.4.1.1). Catalysed by alanine dehydrogenase: W911_10385.
L-Alanine <=> D-Alanine (R00401, EC 5.1.1.1). Catalysed by alanine racemase: W911_11355.
2,3-Dihydroxytoluene <=> 2-Hydroxy-6-keto-2,4-heptadienoate. 2,3-Dihydroxytoluene + Oxygen <=> 2-Hydroxy-6-keto-2,4-heptadienoate (R04089, EC 1.13.11.2). Catalysed by catechol 2,3-dioxygenase: W911_01655.
Formylmethanofuran <=> Formate. Formylmethanofuran + H2O <=> Formate + Methanofuran (R08060, EC 1.2.7.12). Catalysed by formylmethanofuran dehydrogenase subunit A: W911_13335; formylmethanofuran dehydrogenase subunit B: W911_13330; formylmethanofuran dehydrogenase subunit C: W911_13345.
Formate <=> CO2. Formate + NAD+ <=> H+ + CO2 + NADH (R00519, EC 1.17.1.9). Catalysed by formate dehydrogenase: W911_08150; formate dehydrogenase major subunit: W911_12770; formate dehydrogenase iron-sulfur subunit: W911_12775; formate dehydrogenase subunit delta: W911_12760; formate dehydrogenase subunit gamma: W911_12780.
5,10-Methenyltetrahydromethanopterin <=> 5,10-Methylenetetrahydromethanopterin. 5,10-Methylenetetrahydromethanopterin + NADP+ <=> 5,10-Methenyltetrahydromethanopterin + NADPH (R08059, EC 1.5.1.-). Catalysed by methylene-tetrahydromethanopterin dehydrogenase: W911_06760, W911_13165.
D-Arginine <=> 5-Guanidino-2-oxopentanoate. D-Arginine + 2-Oxo acid <=> 5-Guanidino-2-oxopentanoate + D-Amino acid (R02924, EC 2.6.1.21). Catalysed by D-alanine transaminase: W911_11020.
Indole <=> L-Tryptophan. L-Serine + Indole <=> L-Tryptophan + H2O (R00674, EC 4.2.1.20). Catalysed by tryptophan synthase alpha chain: trpA; tryptophan synthase beta chain: W911_17215.
Pyridoxal phosphate <=> Pyridoxamine phosphate. Pyridoxamine phosphate + H2O + Oxygen <=> Pyridoxal phosphate + Ammonia + Hydrogen peroxide (R00277, EC 1.4.3.5). Catalysed by pyridoxamine 5'-phosphate oxidase: W911_08235.
Pyridoxamine phosphate <=> Pyridoxamine. ATP + Pyridoxamine <=> ADP + Pyridoxamine phosphate (R02493, EC 2.7.1.35). Catalysed by pyridoxine kinase: W911_01765.
D-Glucono-1,5-lactone <=> D-Glucose. D-Glucose + Ubiquinone <=> D-Glucono-1,5-lactone + Ubiquinol (R06620, EC 1.1.5.2). Catalysed by quinoprotein glucose dehydrogenase: W911_01390.
O-Phospho-L-serine <=> L-Cysteine. O-Phospho-L-serine + Hydrogen sulfide <=> L-Cysteine + Orthophosphate (R07274, EC 2.5.1.47). Catalysed by cysteine synthase: W911_03200, W911_13590.
dTTP <=> dTMP. dTTP + H2O <=> dTMP + Diphosphate (R11323, EC 3.6.1.9, 3.6.1.-). Catalysed by nucleoside triphosphate diphosphatase: W911_11040; nucleoside triphosphate pyrophosphatase: W911_00300, W911_01865.
Thymidine <=> dTMP. dTMP + H2O <=> Thymidine + Orthophosphate (R01569, EC 3.1.3.5, 3.1.3.89). Catalysed by 5'/3'-nucleotidase: W911_09600; 5'-nucleotidase: W911_06665.
7,8-Diaminononanoate <=> 8-Amino-7-(carboxyamino)nonanoate. 7,8-Diaminononanoate + CO2 <=> 8-Amino-7-(carboxyamino)nonanoate (R12933, EC 6.3.3.3). Catalysed by dethiobiotin synthetase: W911_05415.
3-Hydroxypimeloyl-CoA <=> 3-Oxopimeloyl-CoA. 3-Hydroxypimeloyl-CoA + NAD+ <=> 3-Oxopimeloyl-CoA + NADH + H+ (R05305, EC 1.1.1.35). Catalysed by 3-hydroxyacyl-CoA dehydrogenase / enoyl-CoA hydratase / 3-hydroxybutyryl-CoA epimerase: W911_11555.
Biotin <=> Biotinyl-5'-AMP. ATP + Biotin <=> Diphosphate + Biotinyl-5'-AMP (R01074, EC 6.3.4.15). Catalysed by BirA family transcriptional regulator, biotin operon repressor / biotin---[acetyl-CoA-carboxylase] ligase: W911_15955.
Biotinyl-5'-AMP <=> Holo-[carboxylase]. Biotinyl-5'-AMP + Apo-[carboxylase] <=> AMP + Holo-[carboxylase] (R05145, EC 6.3.4.15). Catalysed by BirA family transcriptional regulator, biotin operon repressor / biotin---[acetyl-CoA-carboxylase] ligase: W911_15955.
HCO3- <=> CO2. HCO3- + H+ <=> CO2 + H2O (R10092, EC 4.2.1.1). Catalysed by carbonic anhydrase: W911_01775, W911_08445; carbonic anhydrase: W911_14960.
4a-Hydroxytetrahydrobiopterin <=> Dihydrobiopterin. 4a-Hydroxytetrahydrobiopterin <=> Dihydrobiopterin + H2O (R04734, EC 4.2.1.96). Catalysed by 4a-hydroxytetrahydrobiopterin dehydratase: W911_13155.
Tetrahydrobiopterin <=> 7,8-Dihydrobiopterin. Tetrahydrobiopterin + NADP+ <=> 7,8-Dihydrobiopterin + NADPH + H+ (R11765, EC 1.5.1.3). Catalysed by dihydrofolate reductase: W911_15720.
Reduced FMN <=> Dimethylbenzimidazole. Reduced FMN + Oxygen <=> Dimethylbenzimidazole + D-Erythrose 4-phosphate + H2O (R09083, EC 1.13.11.79). Catalysed by 5,6-dimethylbenzimidazole synthase: W911_13010.
Reduced FMN <=> Prenylated FMNH2. Dimethylallyl phosphate + Reduced FMN <=> Prenylated FMNH2 + Orthophosphate (R11225, EC 2.5.1.129). Catalysed by flavin prenyltransferase: W911_07400.
Methylamine <=> Formaldehyde. Methylamine + H2O + 2 Amicyanin <=> Formaldehyde + Ammonia + 2 Reduced amicyanin + 2 H+ (R00606, EC 1.4.9.1). Catalysed by methylamine dehydrogenase light chain: W911_02560; methylamine dehydrogenase heavy chain: W911_02545.
5,6,7,8-Tetrahydromethanopterin + Formaldehyde <=> 5,10-Methylenetetrahydromethanopterin. 5,6,7,8-Tetrahydromethanopterin + Formaldehyde <=> 5,10-Methylenetetrahydromethanopterin + H2O (R08058, EC 4.2.1.147). Catalysed by 5,6,7,8-tetrahydromethanopterin hydro-lyase: W911_00020, W911_13190.
Methylamine <=> N-Methyl-L-glutamate. Methylamine + L-Glutamate <=> Ammonia + N-Methyl-L-glutamate (R01586, EC 2.1.1.21). Catalysed by methylamine---glutamate N-methyltransferase subunit A: W911_11250; methylamine---glutamate N-methyltransferase subunit B: W911_11245; methylamine---glutamate N-methyltransferase subunit C: W911_11240.
Molybdoenzyme molybdenum cofactor <=> Cytidylyl molybdenum cofactor. Molybdoenzyme molybdenum cofactor + CTP <=> Cytidylyl molybdenum cofactor + Diphosphate (R11582, EC 2.7.7.76). Catalysed by molybdenum cofactor cytidylyltransferase: W911_08920.
Propanoate <=> Propanoyl-CoA. ATP + Propanoate + CoA <=> AMP + Diphosphate + Propanoyl-CoA (R00925, EC 6.2.1.1). Catalysed by acetyl-CoA synthetase: W911_01195.
Propanoate <=> Propanoyl-CoA. Acetyl-CoA + Propanoate <=> Acetate + Propanoyl-CoA (R00928, EC 2.8.3.1). Catalysed by propionate CoA-transferase: W911_10670.
myo-Inositol 4-phosphate <=> myo-Inositol. myo-Inositol 4-phosphate + H2O <=> myo-Inositol + Orthophosphate (R01186, EC 3.1.3.25). Catalysed by myo-inositol-1(or 4)-monophosphatase: W911_08340.
Agmatine <=> N-Carbamoylputrescine. Agmatine + H2O <=> N-Carbamoylputrescine + Ammonia (R01416, EC 3.5.3.12). Catalysed by agmatine deiminase: W911_16250.
N-Carbamoylputrescine <=> Putrescine. N-Carbamoylputrescine + H2O <=> Putrescine + CO2 + Ammonia (R01152, EC 3.5.1.53). Catalysed by N-carbamoylputrescine amidase: W911_16255.
4-Aminobutyraldehyde <=> 4-Aminobutanoate. 4-Aminobutyraldehyde + NADP+ + H2O <=> 4-Aminobutanoate + NADPH + H+ (R01986, EC 1.2.1.3). Catalysed by aldehyde dehydrogenase (NAD+): W911_11700.
4-Aminobutyraldehyde <=> 4-Aminobutanoate. 4-Aminobutyraldehyde + NAD+ + H2O <=> 4-Aminobutanoate + NADH + H+ (R02549, EC 1.2.1.3). Catalysed by aldehyde dehydrogenase (NAD+): W911_11700.
Putrescine <=> 4-Aminobutyraldehyde. Putrescine + Pyruvate <=> 4-Aminobutyraldehyde + L-Alanine (R08714, EC 2.6.1.113). Catalysed by putrescine---pyruvate transaminase: W911_10445.
Agmatine <=> N1-[(S)-3-amino-3-carboxypropyl]agmatine. N1-[(S)-3-amino-3-carboxypropyl]agmatine + NADP+ + H2O <=> Agmatine + L-Aspartate 4-semialdehyde + NADPH + H+ (R13291, EC 1.5.1.55). Catalysed by carboxyaminopropylagmatine dehydrogenase: W911_16035.
N1-[(S)-3-amino-3-carboxypropyl]agmatine <=> N1-(3-Aminopropyl)agmatine. N1-[(S)-3-amino-3-carboxypropyl]agmatine <=> N1-(3-Aminopropyl)agmatine + CO2 (R13284, EC 4.1.1.127). Catalysed by carboxyaminopropylagmatine decarboxylase: W911_16055.
L-Glutamate 5-semialdehyde <=> L-Glutamate. L-Glutamate 5-semialdehyde + NAD+ + H2O <=> L-Glutamate + NADH + H+ (R00245, EC 1.2.1.88). Catalysed by RHH-type transcriptional regulator, proline utilization regulon repressor / proline dehydrogenase / delta 1-pyrroline-5-carboxylate dehydrogenase: W911_15100.
3'-Phosphoadenylyl sulfate <=> Adenylyl sulfate. 3'-Phosphoadenylyl sulfate + H2O <=> Adenylyl sulfate + Orthophosphate (R00508, EC 3.1.3.7). Catalysed by 3'(2'), 5'-bisphosphate nucleotidase: W911_15595.
sn-Glycerol 3-phosphate <=> Glycerone phosphate. sn-Glycerol 3-phosphate + NAD+ <=> Glycerone phosphate + NADH + H+ (R00842, EC 1.1.1.94). Catalysed by glycerol-3-phosphate dehydrogenase (NAD(P)+): W911_01230.
sn-Glycerol 3-phosphate <=> Glycerone phosphate. sn-Glycerol 3-phosphate + NADP+ <=> Glycerone phosphate + NADPH + H+ (R00844, EC 1.1.1.94). Catalysed by glycerol-3-phosphate dehydrogenase (NAD(P)+): W911_01230.
sn-Glycerol 3-phosphate <=> 1-Acyl-sn-glycerol 3-phosphate. Acyl phosphate + sn-Glycerol 3-phosphate <=> 1-Acyl-sn-glycerol 3-phosphate + Orthophosphate (R12241, EC 2.3.1.275). Catalysed by acyl phosphate:glycerol-3-phosphate acyltransferase: W911_14925.
CDP-diacylglycerol + Phosphatidylglycerol <=> Cardiolipin. Phosphatidylglycerol + CDP-diacylglycerol <=> Cardiolipin + CMP (R02030, EC 2.7.8.41). Catalysed by cardiolipin synthase (CMP-forming): W911_06570, W911_06765.
D-Glucose 6-phosphate <=> D-Fructose 6-phosphate (R00771, EC 5.3.1.9). Catalysed by glucose-6-phosphate isomerase: W911_16140.
D-Ornithine <=> 5-Amino-2-oxopentanoic acid. D-Ornithine + 2-Oxo acid <=> 5-Amino-2-oxopentanoic acid + D-Amino acid (R02459, EC 2.6.1.21). Catalysed by D-alanine transaminase: W911_11020.
Glutathione <=> Cys-Gly. Glutathione + H2O <=> Cys-Gly + L-Glutamate (R00494, EC 3.4.19.13). Catalysed by gamma-glutamyltranspeptidase / glutathione hydrolase: W911_07505.
Cys-Gly <=> Glycine + L-Cysteine. Cys-Gly + H2O <=> L-Cysteine + Glycine (R00899, EC 3.4.11.2). Catalysed by aminopeptidase N: pepN (W911_12370).
Glutathione <=> (5-L-Glutamyl)-L-amino acid. Glutathione + L-Amino acid <=> Cys-Gly + (5-L-Glutamyl)-L-amino acid (R01262, EC 2.3.2.2). Catalysed by gamma-glutamyltranspeptidase / glutathione hydrolase: W911_07505.
Glutathione <=> R-S-Glutathione. RX + Glutathione <=> Halide + R-S-Glutathione (R03522, EC 2.5.1.18). Catalysed by glutathione S-transferase: W911_03095, W911_05330, W911_08880, W911_16110.
R-S-Glutathione <=> R-S-Cysteinylglycine. R-S-Glutathione + H2O <=> R-S-Cysteinylglycine + L-Glutamate (R03916, EC 2.3.2.2). Catalysed by gamma-glutamyltranspeptidase / glutathione hydrolase: W911_07505.
R-S-Cysteinylglycine <=> S-Substituted L-cysteine. R-S-Cysteinylglycine + H2O <=> S-Substituted L-cysteine + Glycine (R04951, EC 3.4.11.2). Catalysed by aminopeptidase N: pepN.
Glutathione disulfide <=> Glutathione. 2 Glutathione + NADP+ <=> Glutathione disulfide + NADPH + H+ (R00115, EC 1.8.1.7). Catalysed by glutathione reductase (NADPH): W911_10280.
Glutathione <=> 5-Oxoproline + Cys-Gly. Glutathione <=> Cys-Gly + 5-Oxoproline (R11861, EC 4.3.2.7). Catalysed by glutathione-specific gamma-glutamylcyclotransferase: W911_02885.
Glutathione disulfide <=> Glutathione. Hydrogen peroxide + 2 Glutathione <=> Glutathione disulfide + 2 H2O (R00274, EC 1.11.1.9). Catalysed by glutathione peroxidase: W911_08595.
Glutathione disulfide <=> Glutathione. 2 Glutathione + ROOH <=> Glutathione disulfide + H2O + ROH (R12578, EC 1.11.1.27). Catalysed by glutaredoxin/glutathione-dependent peroxiredoxin: W911_05520.
L-Fuculose 1-phosphate <=> Glycerone phosphate. L-Fuculose 1-phosphate <=> Glycerone phosphate + (S)-Lactaldehyde (R02262, EC 4.1.2.17). Catalysed by L-fuculose-phosphate aldolase: W911_17280.
L-Fucose <=> L-Fucono-1,5-lactone. L-Fucose + NAD+ <=> L-Fucono-1,5-lactone + NADH + H+ (R08926, EC 1.1.1.122). Catalysed by D-threo-aldose 1-dehydrogenase: W911_04615.
Peptide <=> L-Proline. Peptide + H2O <=> L-Proline + Peptide (R00135, EC 3.4.11.5). Catalysed by proline iminopeptidase: W911_00860, W911_15790.
L-Asparagine <=> L-Aspartate. ATP + L-Aspartate + L-Glutamine + H2O <=> AMP + Diphosphate + L-Asparagine + L-Glutamate (R00578, EC 6.3.5.4). Catalysed by asparagine synthase (glutamine-hydrolysing): W911_00415, W911_00465, W911_00480.
ITP <=> IMP. ITP + H2O <=> IMP + Diphosphate (R00720, EC 3.6.1.66). Catalysed by XTP/dITP diphosphohydrolase: W911_03850; nucleoside triphosphate diphosphatase: W911_11040.
ITP <=> IDP. ATP + IDP <=> ADP + ITP (R00722, EC 2.7.4.6). Catalysed by nucleoside-diphosphate kinase: W911_06545.
Ethanol <=> Acetaldehyde. Ethanol + NAD+ <=> Acetaldehyde + NADH + H+ (R00754, EC 1.1.1.1). Catalysed by alcohol / (R,R)-butanediol / aldehyde dehydrogenase: W911_12100.
D-Ribose <=> D-Ribose 5-phosphate. ATP + D-Ribose <=> ADP + D-Ribose 5-phosphate (R01051, EC 2.7.1.15). Catalysed by ribokinase: W911_14405.
O-Acetyl-L-homoserine <=> L-Homocysteine. O-Acetyl-L-homoserine + Hydrogen sulfide <=> L-Homocysteine + Acetate (R01287, EC 2.5.1.49). Catalysed by O-acetylhomoserine (thiol)-lyase: W911_14475.
Acyl-[acyl-carrier protein] <=> trans-2,3-Dehydroacyl-[acyl-carrier protein]. Acyl-[acyl-carrier protein] + NADP+ <=> trans-2,3-Dehydroacyl-[acyl-carrier protein] + NADPH + H+ (R01404, EC 1.3.1.10). Catalysed by enoyl-[acyl-carrier protein] reductase I: W911_00910, W911_08225.
Cob(I)alamin <=> Cobamide coenzyme. ATP + Cob(I)alamin <=> Triphosphate + Cobamide coenzyme (R01492, EC 2.5.1.17). Catalysed by cob(I)alamin adenosyltransferase: W911_02425; cob(I)alamin adenosyltransferase: W911_07215.
Deoxycytidine <=> dCMP. dCMP + H2O <=> Deoxycytidine + Orthophosphate (R01664, EC 3.1.3.5, 3.1.3.89). Catalysed by 5'/3'-nucleotidase: W911_09600; 5'-nucleotidase: W911_06665.
Pyridoxal <=> Pyridoxamine. Pyridoxamine + H2O + Oxygen <=> Pyridoxal + Ammonia + Hydrogen peroxide (R01710, EC 1.4.3.5). Catalysed by pyridoxamine 5'-phosphate oxidase: W911_08235.
Pyridoxal <=> Pyridoxine. Pyridoxine + Oxygen <=> Pyridoxal + Hydrogen peroxide (R01711, EC 1.4.3.5). Catalysed by pyridoxamine 5'-phosphate oxidase: W911_08235.
(R)-S-Lactoylglutathione <=> (R)-Lactate. (R)-S-Lactoylglutathione + H2O <=> Glutathione + (R)-Lactate (R01736, EC 3.1.2.6). Catalysed by hydroxyacylglutathione hydrolase: W911_02940, W911_09125.
O-Acetyl-L-homoserine <=> L-Homoserine. Acetyl-CoA + L-Homoserine <=> CoA + O-Acetyl-L-homoserine (R01776, EC 2.3.1.31). Catalysed by homoserine O-acetyltransferase/O-succinyltransferase: W911_02920.
O-Acetyl-L-homoserine <=> L-Homocysteine. O-Acetyl-L-homoserine + Thiosulfate + Thioredoxin + H+ <=> L-Homocysteine + Sulfite + Thioredoxin disulfide + Acetate (R02026). Catalysed by cystathionine gamma-synthase: W911_08180; O-acetylhomoserine (thiol)-lyase: W911_14475.
Imidazole-4-acetaldehyde <=> Imidazole-4-acetate. Imidazole-4-acetaldehyde + NAD+ + H2O <=> Imidazole-4-acetate + NADH + H+ (R04065, EC 1.2.1.3). Catalysed by aldehyde dehydrogenase (NAD+): W911_11700.
(S)-Lactaldehyde <=> (S)-Lactate. (S)-Lactaldehyde + NAD+ + H2O <=> (S)-Lactate + NADH + H+ (R01446, EC 1.2.1.22). Catalysed by lactaldehyde dehydrogenase / glycolaldehyde dehydrogenase: W911_07075.
Nicotinamide-beta-riboside <=> Nicotinamide D-ribonucleotide. Nicotinamide D-ribonucleotide + H2O <=> Nicotinamide-beta-riboside + Orthophosphate (R02323, EC 3.1.3.5). Catalysed by 5'/3'-nucleotidase: W911_09600.
Nicotinamide D-ribonucleotide <=> NAD+. NAD+ + H2O <=> AMP + Nicotinamide D-ribonucleotide (R00103, EC 3.6.1.9). Catalysed by nucleoside triphosphate diphosphatase: W911_11040.
Nicotinamide D-ribonucleotide <=> NAD+. ATP + Nicotinamide D-ribonucleotide <=> Diphosphate + NAD+ (R00137, EC 2.7.7.18). Catalysed by nicotinate-nucleotide adenylyltransferase: W911_16295.
Deoxyuridine <=> dUMP. dUMP + H2O <=> Deoxyuridine + Orthophosphate (R02102, EC 3.1.3.5, 3.1.3.89). Catalysed by 5'/3'-nucleotidase: W911_09600; 5'-nucleotidase: W911_06665.
(R)-S-Lactoylglutathione <=> Methylglyoxal. (R)-S-Lactoylglutathione <=> Glutathione + Methylglyoxal (R02530, EC 4.4.1.5). Catalysed by lactoylglutathione lyase: W911_01030, W911_13085.
beta-D-Fructose 6-phosphate <=> alpha-D-Glucose 6-phosphate. alpha-D-Glucose 6-phosphate <=> beta-D-Fructose 6-phosphate (R02740, EC 5.3.1.9). Catalysed by glucose-6-phosphate isomerase: W911_16140.
2-Deoxy-D-ribose 5-phosphate <=> Deoxyribose. 2-Deoxy-D-ribose 5-phosphate + ADP <=> Deoxyribose + ATP (R02750, EC 2.7.1.15). Catalysed by ribokinase: W911_14405.
3-Oxoacyl-[acyl-carrier protein] <=> (3R)-3-Hydroxyacyl-[acyl-carrier protein]. (3R)-3-Hydroxyacyl-[acyl-carrier protein] + NADP+ <=> 3-Oxoacyl-[acyl-carrier protein] + NADPH + H+ (R02767, EC 1.1.1.100). Catalysed by 3-oxoacyl-[acyl-carrier protein] reductase: fabG, W911_07325, W911_11305, W911_13445.
(3R)-3-Hydroxyacyl-[acyl-carrier protein] <=> trans-2,3-Dehydroacyl-[acyl-carrier protein]. (3R)-3-Hydroxyacyl-[acyl-carrier protein] <=> trans-2,3-Dehydroacyl-[acyl-carrier protein] + H2O (R10208, EC 4.2.1.59). Catalysed by 3-hydroxyacyl-[acyl-carrier protein] dehydratase / trans-2-decenoyl-[acyl-carrier protein] isomerase: W911_00920; 3-hydroxyacyl-[acyl-carrier-protein] dehydratase: W911_07315, W911_13715.
UDP-N-acetylmuramoyl-L-alanine <=> UDP-N-acetylmuramoyl-L-alanyl-D-glutamate. ATP + UDP-N-acetylmuramoyl-L-alanine + D-Glutamate <=> ADP + Orthophosphate + UDP-N-acetylmuramoyl-L-alanyl-D-glutamate (R02783, EC 6.3.2.9). Catalysed by UDP-N-acetylmuramoylalanine--D-glutamate ligase: murD (W911_16390).
UDP-N-acetylmuramoyl-L-alanyl-gamma-D-glutamyl-L-lysine <=> UDPMurNAc(oyl-L-Ala-D-gamma-Glu-L-Lys-D-Ala-D-Ala). ATP + UDP-N-acetylmuramoyl-L-alanyl-gamma-D-glutamyl-L-lysine + D-Alanyl-D-alanine <=> ADP + Orthophosphate + UDPMurNAc(oyl-L-Ala-D-gamma-Glu-L-Lys-D-Ala-D-Ala) (R04573, EC 6.3.2.10). Catalysed by UDP-N-acetylmuramoyl-tripeptide--D-alanyl-D-alanine ligase: W911_16400.
UDPMurNAc(oyl-L-Ala-D-gamma-Glu-L-Lys-D-Ala-D-Ala) <=> MurAc(oyl-L-Ala-D-gamma-Glu-L-Lys-D-Ala-D-Ala)-diphospho-undecaprenol. UDPMurNAc(oyl-L-Ala-D-gamma-Glu-L-Lys-D-Ala-D-Ala) + di-trans,poly-cis-Undecaprenyl phosphate <=> UMP + MurAc(oyl-L-Ala-D-gamma-Glu-L-Lys-D-Ala-D-Ala)-diphospho-undecaprenol (R05629, EC 2.7.8.13). Catalysed by phospho-N-acetylmuramoyl-pentapeptide-transferase: W911_16395.
MurAc(oyl-L-Ala-D-gamma-Glu-L-Lys-D-Ala-D-Ala)-diphospho-undecaprenol <=> Undecaprenyl-diphospho-N-acetylmuramoyl-(N-acetylglucosamine)-L-alanyl-gamma-D-glutamyl-L-lysyl-D-alanyl-D-alanine. MurAc(oyl-L-Ala-D-gamma-Glu-L-Lys-D-Ala-D-Ala)-diphospho-undecaprenol + UDP-N-acetyl-alpha-D-glucosamine <=> Undecaprenyl-diphospho-N-acetylmuramoyl-(N-acetylglucosamine)-L-alanyl-gamma-D-glutamyl-L-lysyl-D-alanyl-D-alanine + UDP (R05662, EC 2.4.1.227). Catalysed by UDP-N-acetylglucosamine--N-acetylmuramyl-(pentapeptide) pyrophosphoryl-undecaprenol N-acetylglucosamine transferase: W911_16380.
XTP <=> Xanthosine 5'-phosphate. XTP + H2O <=> Xanthosine 5'-phosphate + Diphosphate (R02720, EC 3.6.1.66). Catalysed by XTP/dITP diphosphohydrolase: W911_03850.
Pantetheine <=> Pantetheine 4'-phosphate. ATP + Pantetheine <=> ADP + Pantetheine 4'-phosphate (R02971, EC 2.7.1.33). Catalysed by type I pantothenate kinase: W911_01945.
UDP-N-acetylmuramoyl-L-alanine <=> UDP-N-acetylmuramate. ATP + UDP-N-acetylmuramate + L-Alanine <=> ADP + Orthophosphate + UDP-N-acetylmuramoyl-L-alanine (R03193, EC 6.3.2.8). Catalysed by UDP-N-acetylmuramate--alanine ligase: murC (W911_16375).
O-Acetyl-L-homoserine <=> L-Cystathionine. O-Acetyl-L-homoserine + L-Cysteine <=> L-Cystathionine + Acetate (R03217, EC 2.5.1.48). Catalysed by cystathionine gamma-synthase: W911_08180.
4-Trimethylammoniobutanal <=> 4-Trimethylammoniobutanoate. 4-Trimethylammoniobutanal + NAD+ + H2O <=> 4-Trimethylammoniobutanoate + NADH + H+ (R03283, EC 1.2.1.3). Catalysed by aldehyde dehydrogenase (NAD+): W911_11700.
2',3'-Cyclic AMP <=> 3'-AMP. 2',3'-Cyclic AMP + H2O <=> 3'-AMP (R03537, EC 3.1.4.16). Catalysed by 2',3'-cyclic-nucleotide 2'-phosphodiesterase: W911_08370.
3'-AMP <=> Adenosine. 3'-AMP + H2O <=> Adenosine + Orthophosphate (R01562, EC 3.1.3.6). Catalysed by 5'/3'-nucleotidase: W911_09600.
2',3'-Cyclic UMP <=> 3'-UMP. 2',3'-Cyclic UMP + H2O <=> 3'-UMP (R03538, EC 3.1.4.16). Catalysed by 2',3'-cyclic-nucleotide 2'-phosphodiesterase: W911_08370.
3'-UMP <=> Uridine. 3'-UMP + H2O <=> Uridine + Orthophosphate (R01877, EC 3.1.3.6). Catalysed by 5'/3'-nucleotidase: W911_09600.
Carbamate <=> Carbamoyl phosphate. ATP + Carbamate <=> ADP + Carbamoyl phosphate (R01395, EC 6.3.5.5). Catalysed by carbamoyl-phosphate synthase large subunit: W911_10590; carbamoyl-phosphate synthase small subunit: W911_10575.
L-Selenocysteine <=> L-Alanine + Hydrogen selenide. L-Selenocysteine + Reduced acceptor <=> Hydrogen selenide + L-Alanine + Acceptor (R03599, EC 4.4.1.16). Catalysed by cysteine desulfurase / selenocysteine lyase: W911_13585, W911_15260.
Glutaminyl-tRNA <=> L-Glutamyl-tRNA(Gln). Glutaminyl-tRNA + L-Glutamate + Orthophosphate + ADP <=> L-Glutamyl-tRNA(Gln) + L-Glutamine + ATP + H2O (R03905, EC 6.3.5.7). Catalysed by aspartyl-tRNA(Asn)/glutamyl-tRNA(Gln) amidotransferase subunit A: W911_14890; aspartyl-tRNA(Asn)/glutamyl-tRNA(Gln) amidotransferase subunit B: gatB (W911_14875).
2',3'-Cyclic CMP <=> 3'-CMP. 2',3'-Cyclic CMP + H2O <=> 3'-CMP (R03929, EC 3.1.4.16). Catalysed by 2',3'-cyclic-nucleotide 2'-phosphodiesterase: W911_08370.
3'-CMP <=> Cytidine. 3'-CMP + H2O <=> Cytidine + Orthophosphate (R02370, EC 3.1.3.6). Catalysed by 5'/3'-nucleotidase: W911_09600.
3-Hydroxyisovaleryl-CoA <=> 3-Methylcrotonyl-CoA. 3-Hydroxyisovaleryl-CoA <=> 3-Methylcrotonyl-CoA + H2O (R04137, EC 4.2.1.17). Catalysed by enoyl-CoA hydratase: W911_00745; 3-hydroxyacyl-CoA dehydrogenase / enoyl-CoA hydratase / 3-hydroxybutyryl-CoA epimerase: W911_11555.
(2S,3S)-3-Hydroxy-2-methylbutanoyl-CoA <=> 2-Methylacetoacetyl-CoA. (2S,3S)-3-Hydroxy-2-methylbutanoyl-CoA + NAD+ <=> 2-Methylacetoacetyl-CoA + NADH + H+ (R04203, EC 1.1.1.35). Catalysed by 3-hydroxyacyl-CoA dehydrogenase / enoyl-CoA hydratase / 3-hydroxybutyryl-CoA epimerase: W911_11555.
(2S,3S)-3-Hydroxy-2-methylbutanoyl-CoA <=> 2-Methylbut-2-enoyl-CoA. (2S,3S)-3-Hydroxy-2-methylbutanoyl-CoA <=> 2-Methylbut-2-enoyl-CoA + H2O (R04204, EC 4.2.1.17). Catalysed by enoyl-CoA hydratase: W911_00745; 3-hydroxyacyl-CoA dehydrogenase / enoyl-CoA hydratase / 3-hydroxybutyryl-CoA epimerase: W911_11555.
5-Hydroxyindoleacetaldehyde <=> 5-Hydroxyindoleacetate. 5-Hydroxyindoleacetaldehyde + NAD+ + H2O <=> 5-Hydroxyindoleacetate + H+ + NADH (R04903, EC 1.2.1.3). Catalysed by aldehyde dehydrogenase (NAD+): W911_11700.
L-Selenocysteine <=> L-Selenocystathionine. O-Phosphorylhomoserine + L-Selenocysteine <=> L-Selenocystathionine + Orthophosphate (R04944, EC 2.5.1.48). Catalysed by cystathionine gamma-synthase: W911_08180.
L-Selenocystathionine <=> Selenohomocysteine. L-Selenocystathionine + H2O <=> Selenohomocysteine + Ammonia + Pyruvate (R04941, EC 4.4.1.13). Catalysed by cysteine-S-conjugate beta-lyase: W911_12735.
Selenohomocysteine <=> L-Selenomethionine. Selenohomocysteine + 5-Methyltetrahydropteroyltri-L-glutamate <=> L-Selenomethionine + Tetrahydropteroyltri-L-glutamate (R09365, EC 2.1.1.13). Catalysed by 5-methyltetrahydrofolate--homocysteine methyltransferase: W911_12340.
L-Selenomethionine <=> Selenomethionyl-tRNA(Met). ATP + L-Selenomethionine + tRNA(Met) <=> AMP + Diphosphate + Selenomethionyl-tRNA(Met) (R04773, EC 6.1.1.10). Catalysed by methionyl-tRNA synthetase: W911_11390.
L-Selenocysteine <=> L-Selenocystathionine. O-Succinyl-L-homoserine + L-Selenocysteine <=> L-Selenocystathionine + Succinate (R04946, EC 2.5.1.48). Catalysed by cystathionine gamma-synthase: W911_08180.
2',3'-Cyclic GMP <=> Guanosine 3'-phosphate. 2',3'-Cyclic GMP + H2O <=> Guanosine 3'-phosphate (R05135, EC 3.1.4.16). Catalysed by 2',3'-cyclic-nucleotide 2'-phosphodiesterase: W911_08370.
Guanosine 3'-phosphate <=> Guanosine. Guanosine 3'-phosphate + H2O <=> Guanosine + Orthophosphate (R02148, EC 3.1.3.6). Catalysed by 5'/3'-nucleotidase: W911_09600.
Ethanol <=> Acetaldehyde. Ethanol + 2 Ferricytochrome c <=> 2 Ferrocytochrome c + Acetaldehyde + 2 H+ (R05198, EC 1.1.2.8). Catalysed by alcohol dehydrogenase (cytochrome c): W911_07035.
trans-3-Chloroacrylic acid <=> trans-3-Chloroallyl aldehyde. trans-3-Chloroallyl aldehyde + H2O <=> trans-3-Chloroacrylic acid + 2 H+ (R05237, EC 1.2.1.3). Catalysed by aldehyde dehydrogenase (NAD+): W911_11700.
cis-3-Chloroacrylic acid <=> cis-3-Chloroallyl aldehyde. cis-3-Chloroallyl aldehyde + H2O <=> cis-3-Chloroacrylic acid + 2 H+ (R05238, EC 1.2.1.3). Catalysed by aldehyde dehydrogenase (NAD+): W911_11700.
Chloroacetic acid <=> Chloroacetaldehyde. Chloroacetaldehyde + NAD+ + H2O <=> Chloroacetic acid + NADH + H+ (R05286, EC 1.2.1.3). Catalysed by aldehyde dehydrogenase (NAD+): W911_11700.
Chloroacetaldehyde <=> 2-Chloroethanol. 2-Chloroethanol + 2 Ferricytochrome c <=> Chloroacetaldehyde + 2 Ferrocytochrome c + 2 H+ (R05285, EC 1.1.2.8). Catalysed by alcohol dehydrogenase (cytochrome c): W911_07035.
Chloroacetaldehyde <=> 2-Chloroethanol. 2-Chloroethanol + 2 Ferricytochrome cL <=> Chloroacetaldehyde + 2 Ferrocytochrome cL + 2 H+ (R09128, EC 1.1.2.7). Catalysed by methanol dehydrogenase (cytochrome c) subunit 1: W911_14545; methanol dehydrogenase (cytochrome c) subunit 2: W911_14530.
Chloroacetic acid <=> Glycolate. Chloroacetic acid + H2O <=> Glycolate + Hydrochloric acid (R05287, EC 3.8.1.3). Catalysed by haloacetate dehalogenase: W911_06325.
4-Chlorocatechol <=> 5-Chloro-2-hydroxymuconic semialdehyde. 4-Chlorocatechol + Oxygen <=> 5-Chloro-2-hydroxymuconic semialdehyde (R05406, EC 1.13.11.2). Catalysed by catechol 2,3-dioxygenase: W911_01655.
1-Carboxybiuret <=> Urea-1,3-dicarboxylate. 1-Carboxybiuret + H2O <=> Urea-1,3-dicarboxylate + Ammonia (R12333, EC 3.5.1.131). Catalysed by 1-carboxybiuret hydrolase: W911_10855.
Cobalt-precorrin 3 <=> Cobalt-precorrin 4. Cobalt-precorrin 3 + S-Adenosyl-L-methionine <=> Cobalt-precorrin 4 + S-Adenosyl-L-homocysteine (R05809, EC 2.1.1.131). Catalysed by precorrin-3B C17-methyltransferase / cobalt-factor III methyltransferase: W911_07180.
Ethanol <=> Acetaldehyde. Ethanol + 2 Ferricytochrome cL <=> Acetaldehyde + 2 Ferrocytochrome cL + 2 H+ (R09127, EC 1.1.2.7). Catalysed by methanol dehydrogenase (cytochrome c) subunit 1: W911_14545; methanol dehydrogenase (cytochrome c) subunit 2: W911_14530.
(S)-2-Aminobutanoate <=> 2-Oxobutanoate. (S)-2-Aminobutanoate + 2-Oxoglutarate <=> 2-Oxobutanoate + L-Glutamate (R10991, EC 2.6.1.42). Catalysed by branched-chain amino acid aminotransferase: W911_17095.
(S)-2-Aminobutanoate <=> gamma-L-Glutamyl-L-2-aminobutyrate. ATP + L-Glutamate + (S)-2-Aminobutanoate <=> ADP + Orthophosphate + gamma-L-Glutamyl-L-2-aminobutyrate (R10993, EC 6.3.2.2). Catalysed by glutamate---cysteine ligase: W911_16070.
gamma-L-Glutamyl-L-2-aminobutyrate <=> Ophthalmate. ATP + gamma-L-Glutamyl-L-2-aminobutyrate + Glycine <=> ADP + Orthophosphate + Ophthalmate (R10994, EC 6.3.2.3). Catalysed by glutathione synthase: W911_03765.
Acyl-[acyl-carrier protein] <=> Acyl phosphate. Acyl-[acyl-carrier protein] + Orthophosphate <=> Acyl phosphate + Acyl-carrier protein (R12240, EC 2.3.1.274). Catalysed by phosphate acyltransferase: W911_16925.
Acyl-[acyl-carrier protein] + Malonyl-[acyl-carrier protein] <=> 3-Oxoacyl-[acyl-carrier protein] + CO2 + Acyl-carrier protein (R02768, EC 2.3.1.179, 2.3.1.41). Catalysed by 3-oxoacyl-[acyl-carrier-protein] synthase I: W911_00915; 3-oxoacyl-[acyl-carrier-protein] synthase II: W911_04555, W911_07290, W911_07295, W911_07305, W911_07310, W911_11295.

## Other genes on the map
W911_07885: peptidase S41 [K00405]
W911_07895: cytochrome CBB3 [K00406]
W911_05560: ATPase [K02109]
W911_02360: F0F1 ATP synthase subunit alpha [K02111; EC 7.1.2.2, 7.2.2.1]
W911_02380: F0F1 ATP synthase subunit beta [K02112; EC 7.1.2.2, 7.2.2.1]
W911_02355: F0F1 ATP synthase subunit delta [K02113]
W911_02390: ATP synthase F1 subunit epsilon [K02114]
W911_02365: F0F1 ATP synthase subunit gamma [K02115]
W911_05475: cytochrome B562 [K02276; EC 7.1.1.9]
W911_05150: cytochrome O ubiquinol oxidase [K02299]
W911_05145: cytochrome O ubiquinol oxidase [K02300]
W911_16630: peptidoglycan glycosyltransferase [K03587; EC 3.4.16.4]
W911_02985: peptidoglycan transglycosylase [K03814; EC 2.4.99.28]
W911_03385: FAD-dependent pyridine nucleotide-disulfide oxidoreductase [K03885; EC 1.6.5.9]
W911_05200: penicillin-binding protein 1A [K05366; EC 2.4.99.28, 3.4.16.4]
W911_12545: penicillin-binding protein 1A [K05366; EC 2.4.99.28, 3.4.16.4]
W911_17465: penicillin-binding protein 1A [K05366; EC 2.4.99.28, 3.4.16.4]
W911_10680: D-Ala-D-Ala carboxypeptidase [K07258; EC 3.4.16.4]
W911_10395: hypothetical protein [K08738]
W911_13820: QoxA, quinol oxidase subunit I [K15408; EC 7.1.1.9]
W911_14540: ABC transporter substrate-binding protein [K16254]
W911_12905: hypothetical protein [K16255]
W911_14535: cytochrome [K16255]
W911_14515: MxaA protein [K16256]
W911_14510: von Willebrand factor [K16257]
W911_14505: hypothetical protein [K16258]
W911_14500: von Willebrand factor [K16259]
W911_14495: MxaD protein [K16260]
W911_07390: sterol-binding protein [K24843]

## Modules complete in this genome
Valine/isoleucine biosynthesis, pyruvate => valine / 2-oxobutanoate => isoleucine (M00019)
Serine biosynthesis, glycerate-3P => serine (M00020)
Cysteine biosynthesis, serine => cysteine (M00021)
Tryptophan biosynthesis, chorismate => tryptophan (M00023)
C10-C20 isoprenoid biosynthesis, bacteria (M00364)
Histidine biosynthesis, PRPP => histidine (M00026)
Ornithine biosynthesis, glutamate => ornithine (M00028)
De novo purine biosynthesis, PRPP + glutamine => IMP (M00048)
Adenine ribonucleotide biosynthesis, IMP => ADP,ATP (M00049)
Guanine ribonucleotide biosynthesis, IMP => GDP,GTP (M00050)
Pyrimidine ribonucleotide biosynthesis, UMP => UDP/UTP,CDP/CTP (M00052)
Cytochrome c oxidase, cbb3-type (M00156)
Deoxyribonucleotide biosynthesis, ADP/GDP/CDP/UDP => dATP/dGTP/dCTP/dUTP (M00053)
beta-Oxidation, acyl-CoA synthesis (M00086)
C1-unit interconversion, prokaryotes (M00140)
NADH:quinone oxidoreductase, prokaryotes (M00144)
Succinate dehydrogenase, prokaryotes (M00149)
Citrate cycle, first carbon oxidation, oxaloacetate => 2-oxoglutarate (M00010)
Glycolysis, core module involving three-carbon compounds (M00002)
Gluconeogenesis, oxaloacetate => fructose-6P (M00003)
PRPP biosynthesis, ribose-5P => PRPP (M00005)
NAD biosynthesis, aspartate => quinolinate => NAD (M00115)
Glutathione biosynthesis, glutamate => glutathione (M00118)
Pentose phosphate pathway, non-oxidative phase, fructose-6P => ribose-5P (M00007)
Proline biosynthesis, glutamate => proline (M00015)
Methionine biosynthesis, aspartate => homoserine => methionine (M00017)
Threonine biosynthesis, aspartate => homoserine => threonine (M00018)
Coenzyme A biosynthesis, pantothenate => CoA (M00120)
Cobalamin biosynthesis, cobyrinate a,c-diamide => cobalamin (M00122)
Biotin biosynthesis, pimeloyl-ACP/CoA => biotin (M00123)
Propanoyl-CoA metabolism, propanoyl-CoA => succinyl-CoA (M00741)
Denitrification, nitrate => nitrogen (M00529)
Cytochrome c oxidase, prokaryotes (M00155)
Cytochrome o ubiquinol oxidase (M00417)
Assimilatory nitrate reduction, nitrate => ammonia (M00531)
Isoleucine biosynthesis, threonine => 2-oxobutanoate => isoleucine (M00570)
F-type ATPase, prokaryotes and chloroplasts (M00157)
Leucine biosynthesis, 2-oxoisovalerate => 2-oxoisocaproate (M00432)
Fatty acid biosynthesis, initiation (M00082)
Fatty acid biosynthesis, elongation (M00083)
CAM (Crassulacean acid metabolism), dark (M00168)
Pyruvate oxidation, pyruvate => acetyl-CoA (M00307)
Phosphatidylcholine (PC) biosynthesis, PE => PC (M00091)
Phosphatidylethanolamine (PE) biosynthesis, PA => PS => PE (M00093)
Arginine biosynthesis, ornithine => arginine (M00844)
Lipoic acid biosynthesis, plants and bacteria, octanoyl-ACP => dihydrolipoyl-E2/H (M00881)
Molybdenum cofactor biosynthesis, GTP => molybdenum cofactor (M00880)
Pyrimidine deoxyribonucleotide biosynthesis, UDP => dTTP (M00938)
Proline degradation, proline => glutamate (M00970)
Cobalamin biosynthesis, aerobic, uroporphyrinogen III => precorrin 2 => cobyrinate a,c-diamide (M00925)
PreQ1 biosynthesis, GTP => 7-Aminomethyl-7-deazaguanine (M00988)
UDP-GlcA/GalA biosynthesis, UDP-Glc => UDP-GlcA => UDP-GalA (M00999)
GDP-Man biosynthesis, Fru-6P => GDP-Man (M01000)
